One subsystem of AGORA2 Acinetobacter pittii ANC 3678, a genome-scale metabolic model of Acinetobacter pittii ANC 3678, version 2.01: 13 reactions and 7 genes.

1. Cobinamide adenyltransferase, EC 2.5.1.17
   ATP + Cobinamide + H+ <-> Adenosyl cobinamide + triphosphate(5-)  (cytosol)
   MetaNetX MNXR81868

2. Adenosyl cobinamide kinase, EC 2.7.1.156
   Adenosyl cobinamide + ATP -> Adenosyl cobinamide phosphate + ADP + H+  (cytosol)
   Genes: F930_RS16190
   MetaNetX MNXR81559

3. Adenosyl cobinamide phosphate guanyltransferase, EC 2.7.1.156
   Adenosyl cobinamide phosphate + GTP + H+ -> Adenosine-GDP-cobinamide + Diphosphate  (cytosol)
   Genes: 1217673.3.2090_35.peg
   MetaNetX MNXR356

4. Adenosylcobalamin 5-phosphate synthase, EC 3.1.3.73
   Adenosine-GDP-cobinamide + N1-(alpha-D-ribosyl)-5,6-dimethylbenzimidazole -> Adenosylcobalamin + GMP + H+  (cytosol)
   Genes: 1217673.3.2086_37.peg
   MetaNetX MNXR81563

5. Adenosyl cobinamide kinase (GTP), EC 2.7.1.156
   Adenosyl cobinamide + GTP -> Adenosyl cobinamide phosphate + GDP + H+  (cytosol)
   Genes: F930_RS16190
   MetaNetX MNXR85460

6. Oxygen Independent coproporphyrinogen-III oxidase, EC 1.3.99.22
   2 S-Adenosyl-L-methionine + Coproporphyrinogen III -> 2 CO2 + 2 5-Deoxyadenosine + 2 L-methionine + Protoporphyrinogen IX  (cytosol)
   MetaNetX MNXR1273

7. protoporphyrinogen oxidase (anaerobic), EC 1.3.3.4
   3 Fumarate + Protoporphyrinogen IX -> Protoporphyrin + 3 Succinate  (cytosol)
   MetaNetX MNXR69778

8. cob(I)yrinic acid a,c-diamide adenosyltransferase, EC 2.5.1.17
   ATP + Cob(I)yrinate a,c diamide + H+ -> Adenosyl cobyrinate diamide + triphosphate(5-)  (cytosol)
   Genes: 1217673.3.3503_30.peg
   MetaNetX MNXR82082

9. alpha-ribazole 5-phosphate phosphatase, EC 3.1.3.-
   N1-(5-Phospho-alpha-D-ribosyl)-5,6-dimethylbenzimidazole + H2O -> phosphate + N1-(alpha-D-ribosyl)-5,6-dimethylbenzimidazole  (cytosol)
   Genes: F930_RS16180
   MetaNetX MNXR4671

10. S adenosyl L methionine uroporphyrinogen III C methyltransferase
   S-Adenosyl-L-methionine + Uroporphyrinogen III <-> S-Adenosyl-L-homocysteine + H+ + Precorrin 1  (cytosol)
   Genes: F930_RS05825
   MetaNetX MNXR5475

11. S adenosyl L methionine precorrin 1 C methyltransferase
   S-Adenosyl-L-methionine + Precorrin 1 <-> S-Adenosyl-L-homocysteine + dihydrosirohydrochlorin  (cytosol)
   Genes: F930_RS05825
   MetaNetX MNXR6043

12. sirohydrochlorin dehydrogenase (NAD), EC 1.3.1.76, 2.1.1.107
   dihydrosirohydrochlorin + NAD+ -> H+ + NADH + sirohydrochlorin  (cytosol)
   Genes: 1217673.3.3684_1_2.peg or 1217673.3.3684_1_2.peg
   MetaNetX MNXR69898

13. sirohydrochlorin ferrochelatase, EC 2.1.1.107, 1.3.1.76, 4.99.1.4
   Fe2+ + sirohydrochlorin -> 3 H+ + Siroheme  (cytosol)
   Genes: F930_RS05825
   MetaNetX MNXR69900

Subsystem: Vitamin B12 metabolism